One subsystem of 74426.49 (emmamglass/PATHGENN), a genome-scale metabolic model of Collinsella aerofaciens: 3 reactions and 5 genes.
The model file names no subsystems; reactions are grouped by the subsystem or pathway that their identifiers have in BiGG, VMH, KEGG or MetaCyc, so a group may be only a fragment of its pathway.
The model names genes by KEGG entries, such as rrs:RoseRS_2559. These are probably homologs, not this organism's own genes.

reaction | equation | compartment | EC | gene rule | PMID
ALAR | L-Alanine <=> D-Alanine | cytosol | 5.1.1.1 | rrs:RoseRS_2559 or caer:CSV91_06870 | -
ALAALAr | 2 D-Alanine + ATP => Ala-Ala + ADP + Phosphate + H+ | cytosol | 6.3.2.4 | gme:Gmet_0415 or caer:CSV91_07565 | -
D-Alanine:poly(ribitol phosphate) ligase (AMP-forming) | (Ribitol phosphate)n + ATP + D-Alanine <=> O-D-Alanyl-poly(ribitol phosphate) + PPi + AMP + H+ | cytosol | 6.1.1.13 | lpap:LBPC_0721 | -

Genes: gme:Gmet_0415, caer:CSV91_07565, rrs:RoseRS_2559, caer:CSV91_06870, lpap:LBPC_0721

Subsystem: D-Alanine metabolism